# Cardiolipin Biosynthesis CL(11:0/i-13:0/24:0/24:0) (SMP0187309)

Organism: Homo sapiens
Category: Metabolite Pathway / Metabolic

## Summary
Cardiolipin (CL) is an important component of the inner mitochondrial membrane where it constitutes about 20% of the total lipid composition. It is essential for the optimal function of numerous enzymes that are involved in mitochondrial energy metabolism (Wikipedia). Cardiolipin biosynthesis occurs mainly in the mitochondria, but there also exists an alternative synthesis route for CDP-diacylglycerol that takes place in the endoplasmic reticulum. This second route may supplement this pathway. All membrane-localized enzymes are coloured dark green in the image. First, dihydroxyacetone phosphate (or glycerone phosphate) from glycolysis is used by the cytosolic enzyme glycerol-3-phosphate dehydrogenase [NAD(+)] to synthesize sn-glycerol 3-phosphate. Second, the mitochondrial outer membrane enzyme glycerol-3-phosphate acyltransferase esterifies an acyl-group to the sn-1 position of sn-glycerol 3-phosphate to form 1-acyl-sn-glycerol 3-phosphate (lysophosphatidic acid or LPA). Third, the enzyme 1-acyl-sn-glycerol-3-phosphate acyltransferase converts LPA into phosphatidic acid (PA or 1,2-diacyl-sn-glycerol 3-phosphate) by esterifying an acyl-group to the sn-2 position of the glycerol backbone. PA is then transferred to the inner mitochondrial membrane to continue cardiolipin synthesis. Fourth, magnesium-dependent phosphatidate cytidylyltransferase catalyzes the conversion of PA into CDP-diacylglycerol. Fifth, CDP-diacylglycerol--glycerol-3-phosphate 3-phosphatidyltransferase synthesizes phosphatidylglycerophosphate (PGP). Sixth, phosphatidylglycerophosphatase and protein-tyrosine phosphatase dephosphorylates PGP to form phosphatidylglycerol (PG). Last, cardiolipin synthase catalyzes the synthesis of cardiolipin by transferring a phosphatidyl group from a second CDP-diacylglycerol to PG. It requires a divalent metal cation cofactor.

## Reactions among these elements
1. Dihydroxyacetone phosphate + NADH => Glycerol 3-phosphate + NAD; enzyme: Glycerol-3-phosphate dehydrogenase [NAD(+)], cytoplasmic (GPD1)

## Proteins
Glycerol-3-phosphate dehydrogenase [NAD(+)], cytoplasmic (GPD1, P21695); 1-Acyl-sn-glycerol-3-phosphate acyltransferase epsilon (AGPAT5, Q9NUQ2); Phosphatidate cytidylyltransferase 2 (CDS2, O95674); CDP-diacylglycerol--glycerol-3-phosphate 3-phosphatidyltransferase, mitochondrial (PGS1, Q32NB8); Phosphatidylglycerophosphatase and protein-tyrosine phosphatase 1 (PTPMT1, Q8WUK0); Cardiolipin synthase (CRLS1, Q9UJA2); Glycerol-3-phosphate acyltransferase

## Genes in the diagram
GPAM

## Metabolites
CDP-DG(24:0/24:0); Coenzyme A; Cytidine monophosphate; Cytidine triphosphate; Dihydroxyacetone phosphate; Glycerol 3-phosphate; Hydrogen Ion; Isotridecanoyl-CoA; NAD; NADH; PG(16:0/16:0); Phosphate; Pyrophosphate; Undecanoyl-CoA; Water

## References
PMID 16678169, PMID 21173190, PMID 22409430, PMID 18238778, PMID 24549054, PMID 7772607, PMID 14702039, PMID 17974005